filtered-Reactions.tbl (DriesClose/Validation-PaRMMoSaHN): photorespiration
Organism: an organism or community that the file does not name
6 reactions and 3 genes.

1. Glycolate:NAD+ oxidoreductase (rxn00512_c0), EC 1.1.1.29
   NAD + Glycolate → H+ + Glyoxalate + NADH  (cytosol)
   Genes: EGBHEG_21415
   KEGG R00717; MetaNetX MNXR100331

2. D-Glycerate:NAD+ 2-oxidoreductase (rxn01011_c0), EC 1.1.1.29
   NAD + Glycerate ⇌ H+ + NADH + Hydroxypyruvate  (cytosol)
   Genes: EGBHEG_21415
   KEGG R01388; MetaNetX MNXR100325

3. ATP:(R)-glycerate 3-phosphotransferase (rxn01102_c0), EC 2.7.1.31
   ATP + Glycerate → H+ + ADP + 3-Phosphoglycerate  (cytosol)
   Genes: EGBHEG_08935
   KEGG R01514; MetaNetX MNXR100328

4. ATP:(R)-glycerate 2-phosphotransferase (rxn08647_c0), EC 2.7.1.31
   ATP + Glycerate → H+ + ADP + 2-Phospho-D-glycerate  (cytosol)
   Genes: EGBHEG_08935
   KEGG R08572; MetaNetX MNXR100329

5. 5,10-Methylenetetrahydrofolate:glycine hydroxymethyltransferase (rxn00692_c0), EC 2.1.2.1
   H2O + Glycine + 5-10-Methylenetetrahydrofolate ⇌ L-Serine + Tetrahydrofolate  (cytosol)
   Genes: EGBHEG_00590
   KEGG R00945; MetaNetX MNXR100142

6. 5,10-methylenetetrahydromethanopterin:glycine hydroxymethyltransferase (rxn15964_c0), EC 2.1.2.1
   L-Serine + H4MPT → H2O + Glycine + 5,10-Methylenetetrahydromethanopterin  (cytosol)
   Genes: EGBHEG_00590